Path2Models BMID000000142493: Folate biosynthesis
Organism: Cardinium endosymbiont cEper1 of Encarsia pergandiella
6 reactions and 1 gene.
The model assigns no subsystems; reactions are grouped by the KEGG pathway of their KEGG reaction, so a group may be only a fragment of its pathway. Arrows are two-way because the pipeline did not curate directions.

1. dihydrofolate:NAD+ oxidoreductase, EC 1.5.1.3
   H(+) + NADH(2-) + folate <-> dihydrofolate(2-) + NAD(+)  (intracellular)
   Genes: CAHE_0780

2. 5,6,7,8-tetrahydrofolate:NAD+ oxidoreductase, EC 1.5.1.3
   H(+) + NADH(2-) + dihydrofolate(2-) <-> (6S)-5,6,7,8-tetrahydrofolate + NAD(+)  (intracellular)
   Genes: CAHE_0780

3. 5,6,7,8-tetrahydrofolate:NAD+ oxidoreductase, EC 1.5.1.3
   2 H(+) + 2 NADH(2-) + folate <-> (6S)-5,6,7,8-tetrahydrofolate + 2 NAD(+)  (intracellular)
   Genes: CAHE_0780

4. 5,6,7,8-tetrahydrofolate:NADP+ oxidoreductase, EC 1.5.1.3
   H(+) + dihydrofolate(2-) + NADPH <-> NADP(+) + (6S)-5,6,7,8-tetrahydrofolate  (intracellular)
   Genes: CAHE_0780

5. dihydrofolate:NADP+ oxidoreductase, EC 1.5.1.3
   H(+) + NADPH + folate <-> dihydrofolate(2-) + NADP(+)  (intracellular)
   Genes: CAHE_0780

6. 5,6,7,8-tetrahydrofolate:NADP+ oxidoreductase, EC 1.5.1.3
   2 H(+) + 2 NADPH + folate <-> 2 NADP(+) + (6S)-5,6,7,8-tetrahydrofolate  (intracellular)
   Genes: CAHE_0780